C4 photosynthetic carbon assimilation cycle, PEPCK type in an organism or community that the file does not name
Subsystem of filtered-Reactions.tbl (DriesClose/Validation-PaRMMoSaHN), a genome-scale metabolic model of an organism or community that the file does not name. It holds 11 reactions and 10 genes.

1. carbonate hydro-lyase (carbon-dioxide-forming), EC 4.2.1.1
   H+ + H2CO3 ⇌ H2O + CO2  (cytosol)
   Genes: EGBHEG_02485 and EGBHEG_02490 and EGBHEG_02515

2. (S)-Malate:NADP+ oxidoreductase(oxaloacetate-decarboxylating), EC 1.1.1.40
   NADP + L-Malate → CO2 + Pyruvate + NADPH  (cytosol)
   Genes: EGBHEG_11270 or EGBHEG_11775

3. ATP:pyruvate,phosphate phosphotransferase, EC 2.7.9.1
   Phosphate + Pyruvate + ATP → PPi + 2 H+ + AMP + Phosphoenolpyruvate  (cytosol)
   Genes: EGBHEG_17365

4. L-Aspartate:2-oxoglutarate aminotransferase, EC 2.6.1.1
   2-Oxoglutarate + L-Aspartate ⇌ L-Glutamate + Oxaloacetate  (cytosol)
   Genes: EGBHEG_09735 or EGBHEG_10665

5. L-Phenylalanine:2-oxoglutarate aminotransferase, EC 2.6.1.1, 2.6.1.57, 2.6.1.27
   2-Oxoglutarate + L-Phenylalanine ⇌ L-Glutamate + Phenylpyruvate  (cytosol)
   Genes: EGBHEG_09735 or EGBHEG_10665

6. L-Tyrosine:2-oxoglutarate aminotransferase, EC 2.6.1.1
   2-Oxoglutarate + L-Tyrosine ⇌ L-Glutamate + p-hydroxyphenylpyruvate  (cytosol)
   Genes: EGBHEG_09735 or EGBHEG_10665

7. L-Cysteine:2-oxoglutarate aminotransferase, EC 2.6.1.1
   2-Oxoglutarate + L-Cysteine ⇌ L-Glutamate + Mercaptopyruvate  (cytosol)
   Genes: EGBHEG_09735 or EGBHEG_10665

8. L-Cysteate:2-oxoglutarate aminotransferase, EC 2.6.1.1
   2-Oxoglutarate + L-Cysteate ⇌ L-Glutamate + 3-Sulfopyruvate  (cytosol)
   Genes: EGBHEG_09735 or EGBHEG_10665

9. 3-Sulfino-L-alanine:2-oxoglutarate aminotransferase, EC 2.6.1.1
   2-Oxoglutarate + 3-Sulfinoalanine ⇌ L-Glutamate + 3-Sulfinopyruvate  (cytosol)
   Genes: EGBHEG_09735 or EGBHEG_10665

10. L-erythro-4-Hydroxyglutamate:2-oxoglutarate aminotransferase, EC 2.6.1.1
   2-Oxoglutarate + (2S,4R)-2-amino-4-hydroxypentanedioate ⇌ L-Glutamate + (2R)-2-hydroxy-4-oxopentanedioate  (cytosol)
   Genes: EGBHEG_09735 or EGBHEG_10665

11. oxaloacetate carboxy-lyase (pyruvate-forming), EC 1.1.1.40
   H+ + Oxaloacetate → CO2 + Pyruvate  (cytosol)
   Genes: EGBHEG_05000 or EGBHEG_06090 or EGBHEG_11270 or EGBHEG_11775

Genes: EGBHEG_02485, EGBHEG_02490, EGBHEG_02515, EGBHEG_17365, EGBHEG_11270, EGBHEG_11775, EGBHEG_05000, EGBHEG_06090, EGBHEG_09735, EGBHEG_10665